Cardiolipin Biosynthesis CL(i-12:0/13:0/15:0/i-16:0) (SMP0305838)

Organism: Mus musculus
Category: Metabolite Pathway / Metabolic

Summary
Cardiolipin (CL) is an important component of the inner mitochondrial membrane where it constitutes about 20% of the total lipid composition. It is essential for the optimal function of numerous enzymes that are involved in mitochondrial energy metabolism (Wikipedia). Cardiolipin biosynthesis occurs mainly in the mitochondria, but there also exists an alternative synthesis route for CDP-diacylglycerol that takes place in the endoplasmic reticulum. This second route may supplement this pathway. All membrane-localized enzymes are coloured dark green in the image. First, dihydroxyacetone phosphate (or glycerone phosphate) from glycolysis is used by the cytosolic enzyme glycerol-3-phosphate dehydrogenase [NAD(+)] to synthesize sn-glycerol 3-phosphate. Second, the mitochondrial outer membrane enzyme glycerol-3-phosphate acyltransferase esterifies an acyl-group to the sn-1 position of sn-glycerol 3-phosphate to form 1-acyl-sn-glycerol 3-phosphate (lysophosphatidic acid or LPA). Third, the enzyme 1-acyl-sn-glycerol-3-phosphate acyltransferase converts LPA into phosphatidic acid (PA or 1,2-diacyl-sn-glycerol 3-phosphate) by esterifying an acyl-group to the sn-2 position of the glycerol backbone. PA is then transferred to the inner mitochondrial membrane to continue cardiolipin synthesis. Fourth, magnesium-dependent phosphatidate cytidylyltransferase catalyzes the conversion of PA into CDP-diacylglycerol. Fifth, CDP-diacylglycerol--glycerol-3-phosphate 3-phosphatidyltransferase synthesizes phosphatidylglycerophosphate (PGP). Sixth, phosphatidylglycerophosphatase and protein-tyrosine phosphatase dephosphorylates PGP to form phosphatidylglycerol (PG). Last, cardiolipin synthase catalyzes the synthesis of cardiolipin by transferring a phosphatidyl group from a second CDP-diacylglycerol to PG. It requires a divalent metal cation cofactor.

Reactions among these elements
1. Dihydroxyacetone phosphate + NADH => Glycerol 3-phosphate + NAD; catalysed by Glycerol-3-phosphate dehydrogenase [NAD(+)], cytoplasmic (Gpd1)
2. Isododecanoyl-CoA + Glycerol 3-phosphate => Coenzyme A + LysoPA(i-12:0/0:0); catalysed by Glycerol-3-phosphate acyltransferase

Proteins
Glycerol-3-phosphate dehydrogenase [NAD(+)], cytoplasmic (Gpd1, P13707); Glycerol-3-phosphate dehydrogenase [NAD(+)], cytoplasmic (Gpd1, Q5DTS5); 1-Acyl-sn-glycerol-3-phosphate acyltransferase epsilon (Agpat5, Q9D1E8); 1-acyl-sn-glycerol-3-phosphate acyltransferase epsilon (Agpat5, Q8CGN6); Phosphatidate cytidylyltransferase 2 (Cds2, Q99L43); Phosphatidate cytidylyltransferase 2 (Cds2, Q6NSU1); CDP-diacylglycerol--glycerol-3-phosphate 3-phosphatidyltransferase, mitochondrial (Pgs1, Q8BHF7); CDP-diacylglycerol--glycerol-3-phosphate 3-phosphatidyltransferase, mitochondrial (Pgs1, Q8R4R7); Phosphatidylglycerophosphatase and protein-tyrosine phosphatase 1 (Ptpmt1, Q66GT5); Phosphatidylglycerophosphatase and protein-tyrosine phosphatase 1 (Ptpmt1, Q9D622); Glycerol-3-phosphate acyltransferase; Cardiolipin synthase

Genes in the diagram
Gpam, Crls1

Metabolites
Coenzyme A; Cytidine monophosphate; Cytidine triphosphate; Dihydroxyacetone phosphate; Glycerol 3-phosphate; Hydrogen Ion; Isododecanoyl-CoA; LysoPA(i-12:0/0:0); NAD; NADH; PG(16:0/16:0); Phosphate; Pyrophosphate; Tridecanoyl-CoA; Water

References
PMID 3027100, PMID 3755721, PMID 3015943, PMID 1721057, PMID 16682971, PMID 16141072